Roseibacterium-elongatum (paromita98/RECONSTRUCTION-OF-GENOME-SCALE-METABOLIC-MODEL): glycogen degradation I
Organism: Roseicyclus elongatus
24 reactions and 6 genes.

- H2O + Sucrose => D-Glucose + D-Fructose in the cytosol. sucrose glucohydrolase (EC 3.2.1.20), encoded by NZ_CP004372_1_2685400_2683952 or NZ_CP004372_1_2879060_2880931 or NZ_CP004372_1_2940575_2938971.
- D-Glucose + ATP => H+ + ADP + D-glucose-6-phosphate in the cytosol. ATP:D-glucose 6-phosphotransferase (EC 2.7.1.1, 2.7.1.2), no gene assigned.
- Glucose-1-phosphate <=> D-glucose-6-phosphate in the cytosol. alpha-D-Glucose 1-phosphate 1,6-phosphomutase (EC 5.4.2.2, 2.7.5.1), encoded by NZ_CP004372_1_2192197_2190839.
- Maltose + Amylotriose <=> D-Glucose + Maltotetraose in the cytosol. Amylomaltase (maltotriose) (EC 2.4.1.25, 2.4.1.3), no gene assigned.
- Maltose + Maltotetraose <=> D-Glucose + Maltopentaose in the cytosol. Amylomaltase (maltotetraose) (EC 2.4.1.25, 2.4.1.3), no gene assigned.
- Maltose + Maltopentaose <=> D-Glucose + Maltohexaose in the cytosol. Amylomaltase (maltopentaose) (EC 2.4.1.25, 2.4.1.3), no gene assigned.
- Maltose + Maltohexaose <=> D-Glucose + Maltoheptaose in the cytosol. Amylomaltase (maltohexaose) (EC 2.4.1.25, 2.4.1.3), no gene assigned.
- Ribose 1-phosphate <=> ribose-5-phosphate in the cytosol. D-Ribose 1,5-phosphomutase (EC 5.4.2.2, 2.7.5.1), encoded by NZ_CP004372_1_2192197_2190839 or NZ_CP004372_1_3513180_3512005.
- alpha-D-Hexose 1-phosphate <=> alpha-D-Hexose 6-phosphate in the cytosol. alpha-D-Hexose 1-phosphate 1,6-phosphomutase (EC 5.4.2.2, 2.7.5.1), encoded by NZ_CP004372_1_2192197_2190839.
- H2O + Amylotriose => D-Glucose + Maltose in the cytosol. Maltodextrin glucosidase (maltotriose) (EC 3.2.1.20), encoded by NZ_CP004372_1_2685400_2683952 or NZ_CP004372_1_2940575_2938971.
- H2O + Maltose => 2 D-Glucose in the cytosol. maltose glucohydrolase (EC 3.2.1.20), encoded by NZ_CP004372_1_2685400_2683952 or NZ_CP004372_1_2940575_2938971.
- Phosphate + Starch => Glucose-1-phosphate + Amylose in the cytosol. 1,4-alpha-D-Glucan:orthophosphate alpha-D-glucosyltransferase (EC 2.4.1.1), encoded by NZ_CP004372_1_2122445_2124262.
- Phosphate + branching glycogen <=> Glucose-1-phosphate + glycogen(n-1)branch in the cytosol. glycogen phosphorylase (EC 2.4.1.1), encoded by NZ_CP004372_1_2122445_2124262.
- Glucose-1-phosphate <=> beta-D-Glucose 6-phosphate in the cytosol. alpha-D-glucose 1,6-phosphomutase (EC 5.4.2.2, 2.7.5.1), encoded by NZ_CP004372_1_2192197_2190839.
- 5 H2O + Dextrin => 6 D-Glucose in the cytosol. Maltodextrin glucosidase (dextrin) (EC 3.2.1.20), encoded by NZ_CP004372_1_2685400_2683952 or NZ_CP004372_1_2940575_2938971.
- H2O + alpha-Maltose => 2 ALPHA-D-GLUCOSE in the cytosol. maltose glucohydrolase (EC 3.2.1.20), encoded by NZ_CP004372_1_2685400_2683952 or NZ_CP004372_1_2940575_2938971.
- ATP + ALPHA-D-GLUCOSE => H+ + ADP + 6-O-phosphonato-alpha-D-glucopyranose in the cytosol. ATP:alpha-D-glucose 6-phosphotransferase (EC 2.7.1.1, 2.7.1.2), no gene assigned.
- H2O + beta-Maltose => 2 ALPHA-D-GLUCOSE in the cytosol. maltose glucohydrolase (EC 3.2.1.20), encoded by NZ_CP004372_1_2685400_2683952 or NZ_CP004372_1_2940575_2938971.
- H2O + Sucrose => beta-D-Glucose + D-Fructose in the cytosol. sucrose glucohydrolase (EC 3.2.1.20), encoded by NZ_CP004372_1_2685400_2683952 or NZ_CP004372_1_2940575_2938971.
- beta-D-Glucose + ATP => H+ + ADP + beta-D-Glucose 6-phosphate in the cytosol. ATP:beta-D-glucose 6-phosphotransferase (EC 2.7.1.1, 2.7.1.2), no gene assigned.
- H2O + Sucrose => D-Fructose + ALPHA-D-GLUCOSE in the cytosol. sucrose glucohydrolase (EC 3.2.1.20), encoded by NZ_CP004372_1_2685400_2683952 or NZ_CP004372_1_2940575_2938971.
- Ribose 1-phosphate <=> alpha-D-Ribose 5-phosphate in the cytosol. D-Ribose 1,5-phosphomutase (EC 5.4.2.2, 2.7.5.1), encoded by NZ_CP004372_1_2192197_2190839 or NZ_CP004372_1_3513180_3512005.
- Phosphate + Dextrin => Glucose-1-phosphate + Amylose in the cytosol. R06185 (EC 2.4.1.1), encoded by NZ_CP004372_1_2122445_2124262.
- 3 H2O + Maltodextrin => 4 D-Glucose in the cytosol. maltodextrin glucosidase (EC 3.2.1.20), encoded by NZ_CP004372_1_2685400_2683952 or NZ_CP004372_1_2940575_2938971.

Genes: NZ_CP004372_1_2685400_2683952, NZ_CP004372_1_2940575_2938971, NZ_CP004372_1_2879060_2880931, NZ_CP004372_1_2192197_2190839, NZ_CP004372_1_3513180_3512005, NZ_CP004372_1_2122445_2124262